One subsystem of halo_metacyc_kegg (Halo-GEM), a genome-scale metabolic model of an organism that the file does not name: 8 reactions and 10 genes.

reaction | equation | compartment | EC | gene rule | PMID
pyruvate carboxylase | ATP + hydrogencarbonate + pyruvate → ADP + oxaloacetate + H+ + phosphate | system | 6.4.1.1 | TD01GL000745 | -
malate dehydrogenase;malate dehydrogenase (NAD-linked);malate dehydrogenase (NAD) | (S)-malate + NAD+ ⇌ NADH + oxaloacetate + H+ | system | 1.1.1.37 | TD01GL002551 | -
phosphoglycerate kinase;3-phosphoglycerate kinase | ATP + 3-phospho-D-glycerate ⇌ ADP + 3-phospho-D-glyceroyl phosphate | system | 2.7.2.3 | TD01GL000049 | -
glyceraldehyde-3-phosphate dehydrogenase;NAD-dependent glyceraldehyde-3-phosphate dehydrogenase;glyceraldehyde 3-phosphate dehydrogenase;NAD+-dependent glyceraldehyde-3-phosphate dehydrogenase | D-glyceraldehyde 3-phosphate + NAD+ + phosphate ⇌ 3-phospho-D-glyceroyl phosphate + NADH + H+ | system | 1.2.1.12 | TD01GL001290 or TD01GL001582 | -
phosphoglycerate enolase;phosphopyruvate hydratase | 2-phospho-D-glycerate ⇌ phosphoenolpyruvate + H2O | system | 4.2.1.11 | TD01GL000733 | -
glucose-6-phosphate isomerase;phosphoglucose isomerase;phosphohexose isomerase;glucose 6-phosphate isomerase;Glucose-6-phosphate isomerase | D-glucose-6-phosphate ⇌ beta-D-fructofuranose 6-phosphate | system | 5.3.1.9 | TD01GL001404 or TD01GL002404 | -
fructose-1,6-bisphosphate aldolase;D-fructose-1,6-bisphosphate D-glyceraldehyde-3-phosphate-lyase (glycerone-phosphate-forming);fructose bisphosphate aldolase;fructose-bisphosphate aldolase;D-fructose 1,6-bisphosphate aldolase | beta-D-fructose 1,6-bisphosphate ⇌ glycerone phosphate + D-glyceraldehyde 3-phosphate | system | 4.1.2.13 | TD01GL000048 | -
triosephosphate isomerase;D-glyceraldehyde-3-phosphate aldose-ketose-isomerase;triose phosphate isomerase;triose-phosphate isomerase | D-glyceraldehyde 3-phosphate ⇌ glycerone phosphate | system | 5.3.1.1 | TD01GL000357 | -

Subsystem: gluconeogenesis III